Cardiolipin Biosynthesis CL(18:1(9Z)/18:1(9Z)/22:6(4Z,7Z,10Z,13Z,16Z,19Z)/20:4(5Z,8Z,11Z,14Z)) (SMP0029093, PW029970)

Organism: Homo sapiens
Category: Metabolic

Summary:
Cardiolipin (CL) is an important component of the inner mitochondrial membrane where it constitutes about 20% of the total lipid composition. It is essential for the optimal function of numerous enzymes that are involved in mitochondrial energy metabolism. (Wikipedia) Cardiolipin biosynthesis occurs mainly in the mitochondria, but there also exists an alternative synthesis route for CDP-diacylglycerol that takes place in the endoplasmic reticulum. This second route may supplement this pathway. All membrane-localized enzymes are coloured dark green in the image. First, dihydroxyacetone phosphate (or glycerone phosphate) from glycolysis is used by the cytosolic enzyme glycerol-3-phosphate dehydrogenase [NAD(+)] to synthesize sn-glycerol 3-phosphate. Second, the mitochondrial outer membrane enzyme glycerol-3-phosphate acyltransferase esterifies an acyl-group to the sn-1 position of sn-glycerol 3-phosphate to form 1-acyl-sn-glycerol 3-phosphate (lysophosphatidic acid or LPA). Third, the enzyme 1-acyl-sn-glycerol-3-phosphate acyltransferase converts LPA into phosphatidic acid (PA or 1,2-diacyl-sn-glycerol 3-phosphate) by esterifying an acyl-group to the sn-2 position of the glycerol backbone. PA is then transferred to the inner mitochondrial membrane to continue cardiolipin synthesis. Fourth, magnesium-dependent phosphatidate cytidylyltransferase catalyzes the conversion of PA into CDP-diacylglycerol. Fifth, CDP-diacylglycerol--glycerol-3-phosphate 3-phosphatidyltransferase synthesizes phosphatidylglycerophosphate (PGP). Sixth, phosphatidylglycerophosphatase and protein-tyrosine phosphatase dephosphorylates PGP to form phosphatidylglycerol (PG). Last, cardiolipin synthase catalyzes the synthesis of cardiolipin by transferring a phosphatidyl group from a second CDP-diacylglycerol to PG. It requires a divalent metal cation cofactor.

Steps:
1. NADH + Dihydroxyacetone phosphate + Hydrogen Ion => NAD + Glycerol 3-phosphate; catalyst: Glycerol-3-phosphate dehydrogenase [NAD(+)], cytoplasmic (GPD1)
2. Oleoyl-CoA + Glycerol 3-phosphate => Coenzyme A + LPA(18:1(9Z)/0:0); catalyst: Glycerol-3-phosphate acyltransferase 1, mitochondrial (GPAM)
3. LPA(18:1(9Z)/0:0) + Oleoyl-CoA => Coenzyme A + PA(18:1(9Z)/18:1(9Z)); catalyst: 1-acyl-sn-glycerol-3-phosphate acyltransferase epsilon (AGPAT5)
4. Cytidine triphosphate + PA(18:1(9Z)/18:1(9Z)) => CDP-DG(18:1(9Z)/18:1(9Z)) + Pyrophosphate; catalyst: Phosphatidate cytidylyltransferase 2 (CDS2); EC 2.7.7.41
5. CDP-DG(18:1(9Z)/18:1(9Z)) + Glycerol 3-phosphate => Cytidine monophosphate + PGP(18:1(9Z)/18:1(9Z)); catalyst: CDP-diacylglycerol--glycerol-3-phosphate 3-phosphatidyltransferase, mitochondrial (PGS1); EC 2.7.8.5
6. Water + PGP(18:1(9Z)/18:1(9Z)) => PG(18:1(9Z)/18:1(9Z)) + Phosphate; catalyst: Phosphatidylglycerophosphatase and protein-tyrosine phosphatase 1 (PTPMT1)
7. PG(18:1(9Z)/18:1(9Z)) + CDP-DG(22:6(4Z,7Z,10Z,13Z,16Z,19Z)/20:4(5Z,8Z,11Z,14Z)) => Cytidine monophosphate + CL(18:1(9Z)/18:1(9Z)/22:6(4Z,7Z,10Z,13Z,16Z,19Z)/20:4(5Z,8Z,11Z,14Z)); catalyst: Cardiolipin synthase (CRLS1)

Linked pathways:
Glycolysis via Dihydroxyacetone phosphate

Proteins:
Phosphatidate cytidylyltransferase 2 (CDS2, O95674); Cardiolipin synthase (CRLS1, Q9UJA2); CDP-diacylglycerol--glycerol-3-phosphate 3-phosphatidyltransferase, mitochondrial (PGS1, Q32NB8); Glycerol-3-phosphate acyltransferase 1, mitochondrial (GPAM, Q9HCL2); Glycerol-3-phosphate dehydrogenase [NAD(+)], cytoplasmic (GPD1, P21695); Phosphatidylglycerophosphatase and protein-tyrosine phosphatase 1 (PTPMT1, Q8WUK0); 1-acyl-sn-glycerol-3-phosphate acyltransferase epsilon (AGPAT5, Q9NUQ2)

Metabolites:
CDP-DG(18:1(9Z)/18:1(9Z)); CDP-DG(22:6(4Z,7Z,10Z,13Z,16Z,19Z)/20:4(5Z,8Z,11Z,14Z)); CL(18:1(9Z)/18:1(9Z)/22:6(4Z,7Z,10Z,13Z,16Z,19Z)/20:4(5Z,8Z,11Z,14Z)); Coenzyme A; Cytidine monophosphate; Cytidine triphosphate; Dihydroxyacetone phosphate; Glycerol 3-phosphate; Hydrogen Ion; LPA(18:1(9Z)/0:0); NAD; NADH; Oleoyl-CoA; PA(18:1(9Z)/18:1(9Z)); PG(18:1(9Z)/18:1(9Z)); PGP(18:1(9Z)/18:1(9Z)); Phosphate; Pyrophosphate; Water

References:
PMID 16678169, PMID 21173190, PMID 22409430, PMID 18238778, PMID 16460752, PMID 24549054, PMID 7772607, PMID 14702039, PMID 17974005